Nucleotide Metabolism in an organism or community that the file does not name
Subsystem of SRR9222312.asm1 (Gibbons-Lab/2021_microbiome_course_data), a genome-scale metabolic model of an organism or community that the file does not name. It holds 39 reactions and 16 genes.
The model file names no subsystems; reactions are grouped by the subsystem or pathway that their identifiers have in BiGG, VMH, KEGG or MetaCyc, so a group may be only a fragment of its pathway.

1. Adenylate kinase (Inorganic triphosphate) (ADK2), EC 2.7.4.3
   AMP + Inorganic triphosphate <-> ADP + Diphosphate  (cytosol)
   Genes: k141_28_95

2. Adenylate kinase (Inorganic triphosphate) (ADK2_1)
   AMP + Inorganic triphosphate <-> ADP + Diphosphate  (cytosol)
   Genes: k141_28_95

3. NCAIR synthetase and NCAIR mutase (AIRC4)
   5-amino-1-(5-phospho-D-ribosyl)imidazole + ATP + Bicarbonate -> 5-amino-1-(5-phospho-D-ribosyl)imidazole-4-carboxylate + ADP + H+ + Phosphate  (cytosol)
   Genes: k141_5_17 and k141_5_18

4. Aspartate carbamoyltransferase (ASPCT_2)
   L-Aspartate + Carbamoyl phosphate -> N-Carbamoyl-L-aspartate + H+ + Phosphate  (cytosol)
   Genes: k141_27_353

5. DTTP cytidine 5'-phosphotransferase (CDDTPP)
   Cytidine + DTTP <-> CMP + DTDP + H+  (cytosol)
   Genes: k141_27_83

6. NAD kinase dTTP (NADKd)
   DTTP + NAD+ <-> DTDP + NADP+ + H+  (cytosol)
   Genes: k141_26_61

7. CMP deaminase (CMPDAi), EC 3.5.4.12
   CMP + H2O + H+ -> Ammonium + UMP  (cytosol)
   Genes: k141_20_59

8. CTP synthase  NH3 (CTPS1), EC 6.3.4.2
   ATP + Ammonium + UTP -> ADP + CTP + 2 H+ + Phosphate  (cytosol)
   Genes: k141_25_202

9. Cytidine kinase (ATP) (CYTDK1_1)
   ATP + Cytidine -> ADP + CMP + H+  (cytosol)
   Genes: k141_27_83

10. Cytidine kinase (GTP) (CYTDK2_1)
   Cytidine + GTP -> CMP + GDP + H+  (cytosol)
   Genes: k141_27_83

11. Cytidylate kinase (dCMP,dGTP) (CYTK11_1)
   Cytidine + DGTP <-> CMP + DGDP + H+  (cytosol)
   Genes: k141_27_83

12. DATP cytidine 5'-phosphotransferase (DACTPP)
   Cytidine + DATP -> CMP + DADP + H+  (cytosol)
   Genes: k141_27_83

13. DATP uridine 5'-phosphotransferase (DAUPP)
   DATP + Uridine -> DADP + UMP + H+  (cytosol)
   Genes: k141_27_83

14. DCTP cytidine 5'-phosphotransferase (DCPP)
   Cytidine + DCTP -> CMP + DCDP + H+  (cytosol)
   Genes: k141_27_83

15. DGTP uridine 5'-phosphotransferase (DGUPP)
   DGTP + Uridine -> DGDP + UMP + H+  (cytosol)
   Genes: k141_27_83

16. Dihydoorotic acid dehydrogenase NAD (DHORD6)
   (S)-Dihydroorotate + NAD+ -> H+ + NADH + Orotate  (cytosol)
   Genes: k141_21_180 and k141_21_181

17. DTTP uridine 5'-phosphotransferase (DTUPP)
   DTTP + Uridine -> DTDP + UMP + H+  (cytosol)
   Genes: k141_27_83

18. DUTP cytidine 5'-phosphotransferase (DUCYTP)
   Cytidine + DUTP -> CMP + DUDP + H+  (cytosol)
   Genes: k141_27_83

19. DUTP uridine 5'-phosphotransferase (DUUPP)
   DUTP + Uridine -> DUDP + UMP + H+  (cytosol)
   Genes: k141_27_83

20. Glutamyl-tRNA synthetase (GLUTRS_3)
   ATP + L-Glutamate + TRNA (Glu) -> AMP + L-Glutamyl-tRNA(Glu) + Diphosphate  (cytosol)
   Genes: k141_28_15

21. 5-Methylcytosine aminohydrolase (MCSNAH), EC 3.5.4.1
   5-Methylcytosine + H2O + H+ -> Ammonium + Thymine  (cytosol)
   Genes: k141_28_40

22. 5'-nucleotidase (dUMP) (NTD1_1)
   DUMP + H2O -> Deoxyuridine + Phosphate  (cytosol)
   Genes: k141_21_187

23. Deoxyuridine phosphorylase (DURIPP_1)
   Deoxyuridine + Phosphate <-> 2-Deoxy-D-ribose 1-phosphate + Uracil  (cytosol)
   Genes: k141_13_42 or k141_21_72

24. Purine-nucleoside phosphorylase (Deoxyadenosine) (PUNP2_1)
   Deoxyadenosine + Phosphate <-> 2-Deoxy-D-ribose 1-phosphate + Adenine  (cytosol)
   Genes: k141_13_42

25. Purine-nucleoside phosphorylase (Deoxyguanosine) (PUNP4_1)
   Deoxyguanosine + Phosphate <-> 2-Deoxy-D-ribose 1-phosphate + Guanine  (cytosol)
   Genes: k141_13_42

26. Purine-nucleoside phosphorylase (Deoxyinosine) (PUNP6_1)
   Deoxyinosine + Phosphate <-> 2-Deoxy-D-ribose 1-phosphate + Hypoxanthine  (cytosol)
   Genes: k141_13_42

27. Purine-nucleoside phosphorylase (Inosine) (PUNP5_1)
   Inosine + Phosphate <-> Hypoxanthine + Alpha-D-Ribose 1-phosphate  (cytosol)
   Genes: k141_13_42

28. Purine-nucleoside phosphorylase (Adenosine) (PUNP1_1)
   Adenosine + Phosphate <-> Adenine + Alpha-D-Ribose 1-phosphate  (cytosol)
   Genes: k141_13_42

29. Purine-nucleoside phosphorylase (Xanthosine) (PUNP7_1)
   Phosphate + Xanthosine <-> Alpha-D-Ribose 1-phosphate + Xanthine  (cytosol)
   Genes: k141_13_42

30. Pyrimidine-nucleoside phosphorylase (cytosine) (PYNP1_1)
   Cytidine + Phosphate <-> Cytosine + Alpha-D-Ribose 1-phosphate  (cytosol)
   Genes: k141_21_72

31. Purine-nucleoside phosphorylase (Guanosine) (PUNP3_1)
   Guanosine + Phosphate -> Guanine + Alpha-D-Ribose 1-phosphate  (cytosol)
   Genes: k141_13_42

32. Pyrimidine-nucleoside phosphorylase (uracil) (PYNP2r_1)
   Phosphate + Uridine -> Alpha-D-Ribose 1-phosphate + Uracil  (cytosol)
   Genes: k141_21_72

33. UTP cytidine 5'-phosphotransferase (UCPP)
   Cytidine + UTP -> CMP + UDP + H+  (cytosol)
   Genes: k141_27_83

34. DCTP uridine 5'-phosphotransferase (UDCTPP)
   DCTP + Uridine -> DCDP + UMP + H+  (cytosol)
   Genes: k141_27_83

35. UTP uridine 5'-phosphotransferase (UDUPP)
   Uridine + UTP -> UDP + UMP + H+  (cytosol)
   Genes: k141_27_83

36. Uridine kinase (ATP:Uridine) (URIK1_1)
   ATP + Uridine -> ADP + UMP + H+  (cytosol)
   Genes: k141_27_83

37. Uridine kinase (GTP:Uridine) (URIK2_1)
   GTP + Uridine -> GDP + UMP + H+  (cytosol)
   Genes: k141_27_83

38. Uridine kinase (ITP:Uridine) (URIK3_1)
   ITP + Uridine -> IDP + UMP + H+  (cytosol)
   Genes: k141_27_83

39. ITP cytidine 5'-phosphotransferase (UUPP)
   Cytidine + ITP -> CMP + IDP + H+  (cytosol)
   Genes: k141_13_59